pyrimidine deoxyribonucleotide phosphorylation in an organism or community that the file does not name
Subsystem of bin_010 (David-Lee86/min-com-choc), a genome-scale metabolic model of an organism or community that the file does not name. It holds 4 reactions and 3 genes.

reaction | equation | compartment | EC | gene rule | PMID
DTMPKI-RXN: ATP:dTMP phosphotransferase | ATP + dTMP → ADP + dTDP | cytosol | - | (bin_010_contig18_105526_105882_-) or (bin_010_contig18_105245_105496_-) | -
DTDPKIN-RXN: ATP:nucleoside-diphosphate phosphatransferase | ATP + dTDP → ADP + dTTP | cytosol | - | - | -
RXN-7913: ATP:CMP phosphotransferase | ATP + dCMP → ADP + dCDP | cytosol | - | bin_010_contig14_37994_38644_- | -
DCDPKIN-RXN: ATP:nucleoside-diphosphate phosphatransferase | ATP + dCDP → ADP + dCTP | cytosol | - | - | -

Genes: bin_010_contig18_105526_105882_-, bin_010_contig18_105245_105496_-, bin_010_contig14_37994_38644_-